One subsystem of combine_halo_meta100_iML1515_gap_fill_with_core_biomass_without_missing_genes (Halo-GEM), a genome-scale metabolic model of an organism that the file does not name: 5 reactions and 5 genes.

- Malonyl-acyl-carrierprotein- + H+ + O-(S-9Z-hexadecenoylpantetheine-4'-phosphoryl)-L-serine residue → 3-oxo-cis-vaccenoyl-ACPs + Acyl carrier protein + CO2 in the cytosol. 3-oxo-cis-vaccenoyl-[acp] synthase (EC 2.3.1.179), encoded by g0319.
- 3-oxo-cis-vaccenoyl-ACPs + NADPH + H+ → NADP+ + (R)-3-hydroxy-cis-vacc-11-enoyl-[acp] in the cytosol. 3-oxo-cis-vaccenoyl-[acp] reductase (EC 1.1.1.100), encoded by g0321.
- (R)-3-hydroxy-cis-vacc-11-enoyl-[acp] → H2O + a ( 2-trans-11-cis)-octadeca-2,11-dienoyl-[acyl-carrier protein] in the cytosol. 3-hydroxy cis vaccenoyl-[acp] dehydratase (EC 4.2.1.59), encoded by g2471.
- NADH + H+ + a ( 2-trans-11-cis)-octadeca-2,11-dienoyl-[acyl-carrier protein] → Cis-vaccenoyl-ACPs + NAD+ in the cytosol. cis-vaccen-2-enoyl-[acp] reductase (EC 1.3.1.9), encoded by g0106.
- Cis-vaccenoyl-ACPs + H2O → Acyl carrier protein + cis-vaccenate + H+ in the cytosol. cis-vaccenoyl-[acp] thioesterase (EC 3.1.2.14), encoded by g0656.

Subsystem: cis-vaccenate biosynthesis